Pathway: Terpenoid backbone biosynthesis - Corynebacterium glutamicum K051
KEGG pathway cgu00900
Organism: Corynebacterium glutamicum K051 (Prokaryotes > Bacteria > Actinomycetota > Corynebacterium)
Projected from a reference pathway through KEGG orthologs, so not all of it need apply to this organism.
Class: Metabolism > Metabolism of terpenoids and polyketides

C5 isoprenoid biosynthesis, non-mevalonate pathway (module M00096, complete in this genome):
1. D-Glyceraldehyde 3-phosphate + Pyruvate <=> 1-Deoxy-D-xylulose 5-phosphate. Pyruvate + D-Glyceraldehyde 3-phosphate <=> 1-Deoxy-D-xylulose 5-phosphate + CO2 (R05636, EC 2.2.1.7). Catalysed by 1-deoxy-D-xylulose-5-phosphate synthase: Dxs (WA5_1827).
2. 1-Deoxy-D-xylulose 5-phosphate => 2-C-Methyl-D-erythritol 4-phosphate. 2-C-Methyl-D-erythritol 4-phosphate + NADP+ <=> 1-Deoxy-D-xylulose 5-phosphate + NADPH + H+ (R05688, EC 1.1.1.267). Catalysed by 1-deoxy-D-xylulose-5-phosphate reductoisomerase: Dxr (WA5_1940).
3. 2-C-Methyl-D-erythritol 4-phosphate => 4-(Cytidine 5'-diphospho)-2-C-methyl-D-erythritol. 2-C-Methyl-D-erythritol 4-phosphate + CTP <=> 4-(Cytidine 5'-diphospho)-2-C-methyl-D-erythritol + Diphosphate (R05633, EC 2.7.7.60). Catalysed by 2-C-methyl-D-erythritol 4-phosphate cytidylyltransferase: IspD (WA5_2570).
4. 4-(Cytidine 5'-diphospho)-2-C-methyl-D-erythritol => 2-Phospho-4-(cytidine 5'-diphospho)-2-C-methyl-D-erythritol. 4-(Cytidine 5'-diphospho)-2-C-methyl-D-erythritol + ATP <=> 2-Phospho-4-(cytidine 5'-diphospho)-2-C-methyl-D-erythritol + ADP (R05634, EC 2.7.1.148). Catalysed by 4-diphosphocytidyl-2-C-methyl-D-erythritol kinase: WA5_0874.
5. 2-Phospho-4-(cytidine 5'-diphospho)-2-C-methyl-D-erythritol => 2-C-Methyl-D-erythritol 2,4-cyclodiphosphate. 2-Phospho-4-(cytidine 5'-diphospho)-2-C-methyl-D-erythritol <=> 2-C-Methyl-D-erythritol 2,4-cyclodiphosphate + CMP (R05637, EC 4.6.1.12). Catalysed by 2-C-methyl-D-erythritol 2,4-cyclodiphosphate synthase: IspF (WA5_2569).
6. 2-C-Methyl-D-erythritol 2,4-cyclodiphosphate => 1-Hydroxy-2-methyl-2-butenyl 4-diphosphate. 2-C-Methyl-D-erythritol 2,4-cyclodiphosphate + 2 Reduced ferredoxin <=> 1-Hydroxy-2-methyl-2-butenyl 4-diphosphate + H2O + 2 Oxidized ferredoxin (R08689, EC 1.17.7.1). Catalysed by (E)-4-hydroxy-3-methylbut-2-enyl-diphosphate synthase: IspG (WA5_1938). Alternatively: 1-Hydroxy-2-methyl-2-butenyl 4-diphosphate + H2O + Oxidized flavodoxin <=> 2-C-Methyl-D-erythritol 2,4-cyclodiphosphate + Reduced flavodoxin (R10859, EC 1.17.7.3). Catalysed by (E)-4-hydroxy-3-methylbut-2-enyl-diphosphate synthase: IspG.
7. 1-Hydroxy-2-methyl-2-butenyl 4-diphosphate => Isopentenyl diphosphate. 1-Hydroxy-2-methyl-2-butenyl 4-diphosphate + 2 Reduced ferredoxin + 2 H+ <=> Isopentenyl diphosphate + 2 Oxidized ferredoxin + H2O (R05884, EC 1.17.7.4). Catalysed by 4-hydroxy-3-methylbut-2-en-1-yl diphosphate reductase: IspH (WA5_0982).
8. Isopentenyl diphosphate <=> Dimethylallyl diphosphate (R01123, EC 5.3.3.2). Catalysed by isopentenyl-diphosphate Delta-isomerase: Idi (WA5_2223).

C10-C20 isoprenoid biosynthesis, bacteria (module M00364, complete in this genome):
1. Dimethylallyl diphosphate + Isopentenyl diphosphate => Geranyl diphosphate. Dimethylallyl diphosphate + Isopentenyl diphosphate <=> Diphosphate + Geranyl diphosphate (R01658, EC 2.5.1.1). Catalysed by geranylgeranyl diphosphate synthase, type I: IdsA (WA5_2092); geranylgeranyl diphosphate synthase, type II: CrtE (WA5_0600).
2. Geranyl diphosphate + Isopentenyl diphosphate => trans,trans-Farnesyl diphosphate. Geranyl diphosphate + Isopentenyl diphosphate <=> Diphosphate + trans,trans-Farnesyl diphosphate (R02003, EC 2.5.1.10). Catalysed by geranylgeranyl diphosphate synthase, type I: IdsA; geranylgeranyl diphosphate synthase, type II: CrtE.
3. trans,trans-Farnesyl diphosphate + Isopentenyl diphosphate => Geranylgeranyl diphosphate. trans,trans-Farnesyl diphosphate + Isopentenyl diphosphate <=> Diphosphate + Geranylgeranyl diphosphate (R02061, EC 2.5.1.29). Catalysed by geranylgeranyl diphosphate synthase, type I: IdsA; geranylgeranyl diphosphate synthase, type II: CrtE.

Further reactions:
* Acetyl-CoA <=> Acetoacetyl-CoA. 2 Acetyl-CoA <=> CoA + Acetoacetyl-CoA (R00238, EC 2.3.1.9). Catalysed by acetyl-CoA C-acetyltransferase: PcaF (WA5_2309).
* Geranyl diphosphate + Isopentenyl diphosphate => 2-cis,6-trans-Farnesyl diphosphate. Geranyl diphosphate + Isopentenyl diphosphate <=> 2-cis,6-trans-Farnesyl diphosphate + Diphosphate (R08528, EC 2.5.1.68). Catalysed by short-chain Z-isoprenyl diphosphate synthase: UppS1 (WA5_0951).
* 1-Hydroxy-2-methyl-2-butenyl 4-diphosphate => Dimethylallyl diphosphate. Dimethylallyl diphosphate + 2 Oxidized ferredoxin + H2O <=> 1-Hydroxy-2-methyl-2-butenyl 4-diphosphate + 2 Reduced ferredoxin + 2 H+ (R08210, EC 1.17.7.4). Catalysed by 4-hydroxy-3-methylbut-2-en-1-yl diphosphate reductase: IspH.
* trans,trans-Farnesyl diphosphate => di-trans,poly-cis-Undecaprenyl diphosphate. trans,trans-Farnesyl diphosphate + 8 Isopentenyl diphosphate <=> di-trans,poly-cis-Undecaprenyl diphosphate + 8 Diphosphate (R06447, EC 2.5.1.31). Catalysed by undecaprenyl diphosphate synthase: UppS2 (WA5_2203).

Modules complete in this genome:
* C10-C20 isoprenoid biosynthesis, bacteria (M00364)
* C10-C20 isoprenoid biosynthesis, archaea (M00365)
* C5 isoprenoid biosynthesis, non-mevalonate pathway (M00096)
